Cardiolipin Biosynthesis CL(i-15:0/i-15:0/19:0/a-21:0) (PW539403)

Organism: Mus musculus
Category: Metabolic
Propagated by homology from PW451023

Description:
Cardiolipin (CL) is an important component of the inner mitochondrial membrane where it constitutes about 20% of the total lipid composition. It is essential for the optimal function of numerous enzymes that are involved in mitochondrial energy metabolism (Wikipedia). Cardiolipin biosynthesis occurs mainly in the mitochondria, but there also exists an alternative synthesis route for CDP-diacylglycerol that takes place in the endoplasmic reticulum. This second route may supplement this pathway. All membrane-localized enzymes are coloured dark green in the image. First, dihydroxyacetone phosphate (or glycerone phosphate) from glycolysis is used by the cytosolic enzyme glycerol-3-phosphate dehydrogenase [NAD(+)] to synthesize sn-glycerol 3-phosphate. Second, the mitochondrial outer membrane enzyme glycerol-3-phosphate acyltransferase esterifies an acyl-group to the sn-1 position of sn-glycerol 3-phosphate to form 1-acyl-sn-glycerol 3-phosphate (lysophosphatidic acid or LPA). Third, the enzyme 1-acyl-sn-glycerol-3-phosphate acyltransferase converts LPA into phosphatidic acid (PA or 1,2-diacyl-sn-glycerol 3-phosphate) by esterifying an acyl-group to the sn-2 position of the glycerol backbone. PA is then transferred to the inner mitochondrial membrane to continue cardiolipin synthesis. Fourth, magnesium-dependent phosphatidate cytidylyltransferase catalyzes the conversion of PA into CDP-diacylglycerol. Fifth, CDP-diacylglycerol--glycerol-3-phosphate 3-phosphatidyltransferase synthesizes phosphatidylglycerophosphate (PGP). Sixth, phosphatidylglycerophosphatase and protein-tyrosine phosphatase dephosphorylates PGP to form phosphatidylglycerol (PG). Last, cardiolipin synthase catalyzes the synthesis of cardiolipin by transferring a phosphatidyl group from a second CDP-diacylglycerol to PG. It requires a divalent metal cation cofactor.

Reactions among these elements:
1. Dihydroxyacetone phosphate + NADH => Glycerol 3-phosphate + NAD; catalyst: Glycerol-3-phosphate dehydrogenase [NAD(+)], cytoplasmic (Gpd1)
2. Isopentadecanoyl-CoA + Glycerol 3-phosphate => Coenzyme A + LysoPA(i-15:0/0:0); catalyst: Glycerol-3-phosphate acyltransferase

Proteins:
Glycerol-3-phosphate dehydrogenase [NAD(+)], cytoplasmic (Gpd1, P13707); Glycerol-3-phosphate dehydrogenase [NAD(+)], cytoplasmic (Gpd1, Q5DTS5); 1-Acyl-sn-glycerol-3-phosphate acyltransferase epsilon (Agpat5, Q9D1E8); 1-acyl-sn-glycerol-3-phosphate acyltransferase epsilon (Agpat5, Q8CGN6); Phosphatidate cytidylyltransferase 2 (Cds2, Q99L43); Phosphatidate cytidylyltransferase 2 (Cds2, Q6NSU1); CDP-diacylglycerol--glycerol-3-phosphate 3-phosphatidyltransferase, mitochondrial (Pgs1, Q8BHF7); CDP-diacylglycerol--glycerol-3-phosphate 3-phosphatidyltransferase, mitochondrial (Pgs1, Q8R4R7); Phosphatidylglycerophosphatase and protein-tyrosine phosphatase 1 (Ptpmt1, Q66GT5); Phosphatidylglycerophosphatase and protein-tyrosine phosphatase 1 (Ptpmt1, Q9D622); Glycerol-3-phosphate acyltransferase; Cardiolipin synthase

Genes in the diagram:
Gpam, Crls1

Metabolites:
CDP-DG(i-15:0/i-15:0); Coenzyme A; Cytidine monophosphate; Cytidine triphosphate; Dihydroxyacetone phosphate; Glycerol 3-phosphate; Hydrogen Ion; Isopentadecanoyl-CoA; LysoPA(i-15:0/0:0); NAD; NADH; PA(i-15:0/i-15:0); PG(16:0/16:0); Phosphate; Pyrophosphate; Water